KBase model GCF_002234495.1: Pantothenate and CoA biosynthesis
Organism: Arenibacter algicola
11 reactions and 9 genes.
The model file names no subsystems; reactions are grouped by the subsystem or pathway that their identifiers have in BiGG, VMH, KEGG or MetaCyc, so a group may be only a fragment of its pathway.

- H2O + ACP <=> 2 H+ + Phosphopantetheine + apo-ACP in the cytosol. [Acyl-carrier-protein] 4'-pantetheine-phosphohydrolase (EC 3.1.4.14), encoded by AREALGSMS7_RS22260.
- ATP + Phosphopantetheine <=> PPi + Dephospho-CoA in the cytosol. ATP:pantetheine-4'-phosphate adenylyltransferase (EC 2.7.7.3), encoded by AREALGSMS7_RS00260.
- ATP + Dephospho-CoA => ADP + CoA + H+ in the cytosol. ATP:dephospho-CoA 3'-phosphotransferase (EC 2.7.1.24), encoded by AREALGSMS7_RS22735.
- ATP + PAN <=> ADP + H+ + 4-phosphopantothenate in the cytosol. ATP:pantothenate 4'-phosphotransferase (EC 2.7.1.33), encoded by AREALGSMS7_RS03710.
- CTP + L-Cysteine + 4-phosphopantothenate => PPi + CMP + 2 H+ + (R)-4'-Phosphopantothenoyl-L-cysteine in the cytosol. (R)-4'-Phosphopantothenate:L-cysteine ligase (EC 6.3.2.5), encoded by AREALGSMS7_RS22765.
- H+ + (R)-4'-Phosphopantothenoyl-L-cysteine => CO2 + Phosphopantetheine in the cytosol. N-[(R)-4'-Phosphopantothenoyl]-L-cysteine carboxy-lyase (EC 4.1.1.36), encoded by AREALGSMS7_RS22765.
- ATP + L-Cysteine + 4-phosphopantothenate => PPi + AMP + 2 H+ + (R)-4'-Phosphopantothenoyl-L-cysteine in the cytosol. (R)-4'-Phosphopantothenate:L-cysteine ligase (EC 6.3.2.5, 6.3.2.51), encoded by AREALGSMS7_RS22765.
- NADP + Pantoate <=> NADPH + H+ + 2-Dehydropantoate in the cytosol. (R)-Pantoate:NADP+ 2-oxidoreductase (EC 1.1.1.169), encoded by AREALGSMS7_RS20455.
- H2O + 3-Methyl-2-oxobutanoate + 5-10-Methylenetetrahydrofolate <=> Tetrahydrofolate + 2-Dehydropantoate in the cytosol. 5,10-Methylenetetrahydrofolate:3-methyl-2-oxobutanoate hydroxymethyltransferase (EC 2.1.2.11), encoded by AREALGSMS7_RS22515.
- NADPH + H+ + ALCTT <=> NADP + 2,3-Dihydroxy-isovalerate in the cytosol. 2,3-Dihydroxy-3-methylbutanoate:NADP+ oxidoreductase (isomerizing) (EC 1.1.1.86), encoded by AREALGSMS7_RS20455.
- 2,3-Dihydroxy-isovalerate => H2O + 3-Methyl-2-oxobutanoate in the cytosol. 2,3-Dihydroxy-3-methylbutanoate hydro-lyase (EC 4.2.1.9), encoded by AREALGSMS7_RS20440 and AREALGSMS7_RS18775.

Genes: AREALGSMS7_RS22765, AREALGSMS7_RS20440, AREALGSMS7_RS18775, AREALGSMS7_RS22735, AREALGSMS7_RS00260, AREALGSMS7_RS22260, AREALGSMS7_RS03710, AREALGSMS7_RS20455, AREALGSMS7_RS22515